Starch and sucrose metabolism in Fusobacterium ulcerans
Subsystem of 861.5 (emmamglass/PATHGENN), a genome-scale metabolic model of Fusobacterium ulcerans. It holds 13 reactions and 20 genes.
The model file names no subsystems; reactions are grouped by the subsystem or pathway that their identifiers have in BiGG, VMH, KEGG or MetaCyc, so a group may be only a fragment of its pathway.
Identifiers like lsz:JCM16776_1699 are KEGG genes, often of other species, which seem to stand in for this genome's matching genes.

reaction | equation | compartment | EC | gene rule | PMID
rxn11965_c: rxn11965 | TRHL + Protein N-pros-phosphohistidine ⇌ Trehalose 6-phosphate + Protein histidine | cytosol | 2.7.1.69 | lsz:JCM16776_1699 or ful:C4N20_15545 | -
rxn15073_c: Alpha,Alpha-Trehalose-6-Phosphate Phosphoglucohydrolase | Trehalose 6-phosphate + H2O ⇌ ALPHA-D-GLUCOSE + 6-O-phosphonato-alpha-D-glucopyranose | cytosol | 3.2.1.122 | ful:C4N20_08455 or ful:C4N20_04410 | -
rxn15075_c: Maltose-6'-phosphate 6-phosphoglucohydrolase | maltose-6-phosphate + H2O ⇌ ALPHA-D-GLUCOSE + 6-O-phosphonato-alpha-D-glucopyranose | cytosol | 3.2.1.122 | ful:C4N20_08455 or ful:C4N20_04410 | -
rxn15449_c: Protein-N(pai)-phosphohistidine:sugar N(pai)-phosphotransferase | Maltose + Protein N-pros-phosphohistidine ⇌ maltose-6-phosphate + Protein histidine | cytosol | 2.7.1.69 | lsz:JCM16776_1699 or ful:C4N20_03700 or ful:C4N20_03375 or ful:C4N20_15545 or ful:C4N20_04405 or ful:C4N20_08450 | -
rxn15604_c: R06212 | Sucrose + Protein N-pros-phosphohistidine ⇌ 6-Phosphosucrose + Protein histidine | cytosol | 2.7.1.69 | cpat:CLPA_c29830 | -
rxn01967_c: beta-D-Glucose 1-phosphate 1,6-phosphomutase | beta-D-Glucose 1-phosphate ⇌ beta-D-Glucose 6-phosphate | cytosol | 5.4.2.6 | cbe:Cbei_1772 | -
rxn19776_c: Adenosine Diphosphate Glucose Pyrophosphorylase | ATP + Glucose-1-phosphate → ADPglucose + PPi | cytosol | 2.7.7.27 | ful:C4N20_02465 or ful:C4N20_02470 | -
rxn38344_c: Hexokinase | FRUCTOSE + ATP ⇌ ADP + H+ + 6-O-phosphonato-beta-D-fructofuranose | cytosol | 2.7.1.1, 2.7.1.4 | ful:C4N20_04685 | -
rxn06403_c: D-Glucoside glucohydrolase | D-Glucoside + H2O ⇌ ROH + D-Glucose | cytosol | 3.2.1.21 | now:GBF35_11770 | -
rxn33580_c: Cellobiose Glucohydrolase | CELB + H2O ⇌ 2 beta-D-Glucose | cytosol | 3.2.1.21 | now:GBF35_11770 | -
rxn31426_c: 1,4-alpha-D-Glucan:orthophosphate alpha-D-glucosyltransferase | Amylose + Glucose-1-phosphate ⇌ Starch + Phosphate | cytosol | 2.4.1.1 | pfu:PF1108 or ful:C4N20_02455 or ful:C4N20_02450 or let:O77CONTIG1_04657 | -
rxn38824_c: UDP glucuronic epimerase | UDPglucuronate ⇌ UDPgalacturonate | cytosol | 5.1.3.6 | ful:C4N20_11470 | -
rxn00702_c: Ctp:Alpha-D-Glucose-1-Phosphate Cytidylyltransferase | CTP + Glucose-1-phosphate ⇌ CDP-glucose + PPi | cytosol | 2.7.7.33 | ful:C4N20_11255 | -